One subsystem of Path2Models BMID000000141949, a genome-scale metabolic model of Methanocaldococcus infernus (strain DSM 11812 / JCM 15783 / ME): 1 reaction and 5 genes.
The model assigns no subsystems; reactions are grouped by the KEGG pathway of their KEGG reaction, so a group may be only a fragment of its pathway. Arrows are two-way because the pipeline did not curate directions.

- 2,4-Diamino-6-nitrotoluene ⇌ 2,4-Diamino-6-hydroxylaminotoluene in the intracellular. R08034 (EC 1.12.7.2, 1.12.99.6, 1.2.7.1, 1.2.7.4, 1.2.99.2, 2.1.1.245), encoded by METIN_RS06725 [Metin_1337] or porD [Metin_1338] or porA [Metin_1339] or porB [Metin_1340] or METIN_RS06745 [Metin_1341]. KEGG R08034.

Subsystem: Nitrotoluene degradation